One subsystem of ER (cumbof/muODE), a genome-scale metabolic model of an organism or community that the file does not name: 37 reactions and 1 gene.

reaction | equation | compartment | EC | gene rule | PMID
ATP:D-glucose 6-phosphotransferase | D-Glucose + ATP -> H+ + ADP + D-glucose-6-phosphate | cytosol | 2.7.1.1, 2.7.1.2 | CP001107_1_2601 | -
ITP:D-glucose 6-phosphotransferase | D-Glucose + ITP -> H+ + D-glucose-6-phosphate + IDP | cytosol | 2.7.1.1, 2.7.1.2 | CP001107_1_2601 | -
ATP:D-fructose 6-phosphotransferase | ATP + D-Fructose -> H+ + ADP + D-fructose-6-phosphate | cytosol | 2.7.1.1, 2.7.1.2 | CP001107_1_2601 | -
ITP:D-fructose 6-phosphotransferase | ITP + D-Fructose -> H+ + IDP + D-fructose-6-phosphate | cytosol | 2.7.1.1, 2.7.1.2 | CP001107_1_2601 | -
dATP:D-glucose 6-phosphotransferase | D-Glucose + dATP -> H+ + D-glucose-6-phosphate + dADP | cytosol | 2.7.1.1, 2.7.1.2 | CP001107_1_2601 | -
dATP:D-fructose 6-phosphotransferase | D-Fructose + dATP -> H+ + D-fructose-6-phosphate + dADP | cytosol | 2.7.1.1, 2.7.1.2 | CP001107_1_2601 | -
ATP:D-mannose 6-phosphotransferase | ATP + D-Mannose -> H+ + ADP + D-mannose-6-phosphate | cytosol | 2.7.1.1, 2.7.1.2 | CP001107_1_2601 | -
ITP:D-mannose 6-phosphotransferase | ITP + D-Mannose -> H+ + IDP + D-mannose-6-phosphate | cytosol | 2.7.1.1, 2.7.1.2 | CP001107_1_2601 | -
dATP:D-mannose 6-phosphotransferase | dATP + D-Mannose -> H+ + dADP + D-mannose-6-phosphate | cytosol | 2.7.1.1, 2.7.1.2 | CP001107_1_2601 | -
ATP:beta-D-glucose 6-phosphotransferase | beta-D-Glucose + ATP -> H+ + ADP + beta-D-Glucose 6-phosphate | cytosol | 2.7.1.1, 2.7.1.2 | CP001107_1_2601 | -
ATP:D-glucosamine 6-phosphotransferase | ATP + GLUM -> H+ + ADP + D-Glucosamine phosphate | cytosol | 2.7.1.1, 2.7.1.2 | CP001107_1_2601 | -
ITP:D-glucosamine 6-phosphotransferase | ITP + GLUM -> H+ + IDP + D-Glucosamine phosphate | cytosol | 2.7.1.1, 2.7.1.2 | CP001107_1_2601 | -
dATP:D-glucosamine 6-phosphotransferase | dATP + GLUM -> H+ + D-Glucosamine phosphate + dADP | cytosol | 2.7.1.1, 2.7.1.2 | CP001107_1_2601 | -
ATP:D-hexose 6-phosphotransferase | ATP + D-Hexose -> ADP + D-Hexose 6-phosphate | cytosol | 2.7.1.1, 2.7.1.2 | CP001107_1_2601 | -
ITP:D-hexose 6-phosphotransferase | ITP + D-Hexose -> IDP + D-Hexose 6-phosphate | cytosol | 2.7.1.1, 2.7.1.2 | CP001107_1_2601 | -
dATP:D-hexose 6-phosphotransferase | dATP + D-Hexose -> dADP + D-Hexose 6-phosphate | cytosol | 2.7.1.1, 2.7.1.2 | CP001107_1_2601 | -
ATP:D-hexose 6-phosphotransferase | ATP + Sorbitol -> H+ + ADP + Sorbitol 6-phosphate | cytosol | 2.7.1.1, 2.7.1.2 | CP001107_1_2601 | -
ITP:D-hexose 6-phosphotransferase | ITP + Sorbitol -> H+ + IDP + Sorbitol 6-phosphate | cytosol | 2.7.1.1, 2.7.1.2 | CP001107_1_2601 | -
dATP:D-hexose 6-phosphotransferase | dATP + Sorbitol -> H+ + dADP + Sorbitol 6-phosphate | cytosol | 2.7.1.1, 2.7.1.2 | CP001107_1_2601 | -
ITP:D-glucose 6-phosphotransferase | ITP + ALPHA-D-GLUCOSE -> H+ + IDP + 6-O-phosphonato-alpha-D-glucopyranose | cytosol | 2.7.1.1, 2.7.1.2 | CP001107_1_2601 | -
ITP:D-glucose 6-phosphotransferase | beta-D-Glucose + ITP -> H+ + IDP + beta-D-Glucose 6-phosphate | cytosol | 2.7.1.1, 2.7.1.2 | CP001107_1_2601 | -
ATP:D-fructose 6-phosphotransferase | ATP + D-Fructose -> H+ + ADP + 6-O-phosphonato-beta-D-fructofuranose | cytosol | 2.7.1.1, 2.7.1.2 | CP001107_1_2601 | -
ITP:D-fructose 6-phosphotransferase | ITP + D-Fructose -> H+ + IDP + 6-O-phosphonato-beta-D-fructofuranose | cytosol | 2.7.1.1, 2.7.1.2 | CP001107_1_2601 | -
dATP:D-glucose 6-phosphotransferase | dATP + ALPHA-D-GLUCOSE -> H+ + dADP + 6-O-phosphonato-alpha-D-glucopyranose | cytosol | 2.7.1.1, 2.7.1.2 | CP001107_1_2601 | -
dATP:D-glucose 6-phosphotransferase | beta-D-Glucose + dATP -> H+ + dADP + beta-D-Glucose 6-phosphate | cytosol | 2.7.1.1, 2.7.1.2 | CP001107_1_2601 | -
dATP:D-fructose 6-phosphotransferase | D-Fructose + dATP -> H+ + dADP + 6-O-phosphonato-beta-D-fructofuranose | cytosol | 2.7.1.1, 2.7.1.2 | CP001107_1_2601 | -
ATP:D-mannose 6-phosphotransferase | ATP + ALPHA-D-MANNOSE -> H+ + ADP + D-mannose-6-phosphate | cytosol | 2.7.1.1, 2.7.1.2 | CP001107_1_2601 | -
ATP:D-mannose 6-phosphotransferase | ATP + beta-D-Mannose -> H+ + ADP + D-mannose-6-phosphate | cytosol | 2.7.1.1, 2.7.1.2 | CP001107_1_2601 | -
ITP:D-mannose 6-phosphotransferase | ITP + ALPHA-D-MANNOSE -> H+ + IDP + D-mannose-6-phosphate | cytosol | 2.7.1.1, 2.7.1.2 | CP001107_1_2601 | -
ITP:D-mannose 6-phosphotransferase | ITP + beta-D-Mannose -> H+ + IDP + D-mannose-6-phosphate | cytosol | 2.7.1.1, 2.7.1.2 | CP001107_1_2601 | -
dATP:D-mannose 6-phosphotransferase | dATP + ALPHA-D-MANNOSE -> H+ + dADP + D-mannose-6-phosphate | cytosol | 2.7.1.1, 2.7.1.2 | CP001107_1_2601 | -
dATP:D-mannose 6-phosphotransferase | dATP + beta-D-Mannose -> H+ + dADP + D-mannose-6-phosphate | cytosol | 2.7.1.1, 2.7.1.2 | CP001107_1_2601 | -
ATP:alpha-D-glucose 6-phosphotransferase | ATP + ALPHA-D-GLUCOSE -> H+ + ADP + 6-O-phosphonato-alpha-D-glucopyranose | cytosol | 2.7.1.1, 2.7.1.2 | CP001107_1_2601 | -
ATP:D-glucosamine 6-phosphotransferase | ATP + beta-D-Glucosamine -> H+ + ADP + D-Glucosamine phosphate | cytosol | 2.7.1.1, 2.7.1.2 | CP001107_1_2601 | -
ITP:D-glucosamine 6-phosphotransferase | ITP + beta-D-Glucosamine -> H+ + IDP + D-Glucosamine phosphate | cytosol | 2.7.1.1, 2.7.1.2 | CP001107_1_2601 | -
dATP:D-glucosamine 6-phosphotransferase | dATP + beta-D-Glucosamine -> H+ + D-Glucosamine phosphate + dADP | cytosol | 2.7.1.1, 2.7.1.2 | CP001107_1_2601 | -
ATP:D-fructose 6-phosphotransferase | ATP + FRUCTOSE -> H+ + ADP + 6-O-phosphonato-beta-D-fructofuranose | cytosol | 2.7.1.1, 2.7.1.2 | CP001107_1_2601 | -

Subsystem: trehalose degradation IV